Path2Models BMID000000142297: Nitrotoluene degradation
Organism: Arthrobacter sp. Rue61a
1 reaction and 3 genes.
The model assigns no subsystems; reactions are grouped by the KEGG pathway of their KEGG reaction, so a group may be only a fragment of its pathway. Arrows are two-way because the pipeline did not curate directions.

reaction | equation | compartment | EC | gene rule | PMID
MNXR17778_i: R08034 | 2,4-Diamino-6-nitrotoluene <-> 2,4-Diamino-6-hydroxylaminotoluene | intracellular | 1.12.7.2, 1.12.99.6, 1.2.7.1, 1.2.7.4, 1.2.99.2, 2.1.1.245 | ARUE_113p00040 or ARUE_113p00050 or ARUE_c20550 | -

Genes: ARUE_113p00040, ARUE_113p00050, ARUE_c20550